One subsystem of NausubeliERTm6 (maureencarey/paradigm), a genome-scale metabolic model of an organism or community that the file does not name: 31 reactions and 22 genes.
The model file names no subsystems; reactions are grouped by the subsystem or pathway that their identifiers have in BiGG, VMH, KEGG or MetaCyc, so a group may be only a fragment of its pathway.

reaction | equation | compartment | EC | gene rule | PMID
Erythrose 4-phosphate dehydrogenase | D-Erythrose 4-phosphate + H2O + Nicotinamide adenine dinucleotide => 4-Phospho-D-erythronate + 2 H+ + Nicotinamide adenine dinucleotide - reduced | cytoplasm | 1.2.1.72 | NESG_00076-t26_1-p1 | -
Glutamyl-tRNA synthetase | ATP + L-Glutamate + TRNA (Glu) => AMP + L-Glutamyl-tRNA(Glu) + Diphosphate | cytoplasm | 6.1.1.17, 6.1.1.24 | NESG_00700-t26_1-p1 | -
Glutathione oxidoreductase | Oxidized glutathione + H+ + Nicotinamide adenine dinucleotide phosphate - reduced => 2 Reduced glutathione + Nicotinamide adenine dinucleotide phosphate | cytoplasm | 1.8.1.7 | (NESG_01405-t26_1-p1 and NESG_01642-t26_1-p1) or NESG_01642-t26_1-p1 | -
Molybdopterin synthase sulfurylase | ATP + H+ + MoaD Protein with carboxylate => MoaD Protein with bound AMP + Diphosphate | cytoplasm | - | NESG_00301-t26_1-p1 | -
MoaD sulfuration (nadh, assumed) | IscS with bound sulfur + MoaD Protein with bound AMP + Nicotinamide adenine dinucleotide - reduced => AMP + IscS sulfur acceptor protein + MoaD Protein with thiocarboxylate + Nicotinamide adenine dinucleotide | cytoplasm | - | NESG_01615-t26_1-p1 | -
ISC Cysteine desulfuration | L-Cysteine + IscS sulfur acceptor protein => L-Alanine + IscS with bound sulfur | cytoplasm | - | NESG_01615-t26_1-p1 | -
8-amino-7-oxononanoate synthase | L-Alanine + Pimeloyl-[acyl-carrier protein] => 8-Amino-7-oxononanoate + Acyl carrier protein + CO2 | cytoplasm | 2.3.1.47 | NESG_00989-t26_1-p1 | -
8-amino-7-oxononanoate synthase | L-Alanine + H+ + Pimeloyl-CoA => 8-Amino-7-oxononanoate + CO2 + Coenzyme A | cytoplasm | 2.3.1.47 | NESG_01738-t26_1-p1 | -
Alanine transaminase | L-Alanine + Pyridoxal 5'-phosphate => Pyridoxamine 5'-phosphate + Pyruvate | cytoplasm | - | NESG_01694-t26_1-p1 | -
ISC [2Fe-2S] Synthesis | Flavin adenine dinucleotide reduced + 2 Fe2+ + 2 IscS with bound sulfur + IscU scaffold protein => Flavin adenine dinucleotide oxidized + 6 H+ + 2 IscS sulfur acceptor protein + IscU with bound [2Fe-2S] cluster | cytoplasm | - | (NESG_00216-t26_1-p1 and NESG_01615-t26_1-p1) or NESG_00216-t26_1-p1 or NESG_01615-t26_1-p1 | -
ISC [2Fe-2S] Synthesis II | Flavin adenine dinucleotide reduced + 2 Fe2+ + 2 IscS with bound sulfur + IscU with bound [2Fe-2S] cluster => Flavin adenine dinucleotide oxidized + 6 H+ + 2 IscS sulfur acceptor protein + IscU with two bound [2Fe-2S] clusters | cytoplasm | - | (NESG_00216-t26_1-p1 and NESG_01615-t26_1-p1) or NESG_00216-t26_1-p1 or NESG_01615-t26_1-p1 | -
ISC [4Fe-4S] Reduction | Flavin adenine dinucleotide reduced + 2 H+ + IscU with two bound [2Fe-2S] clusters => Flavin adenine dinucleotide oxidized + IscU with bound [4Fe-4S] cluster | cytoplasm | - | NESG_00216-t26_1-p1 | -
ISC [4Fe-4S] Transfer | 4 H+ + IscU with bound [4Fe-4S] cluster => [4Fe-4S] iron-sulfur cluster + IscU scaffold protein | cytoplasm | - | NESG_00216-t26_1-p1 | -
ISC [2Fe-2S] regeneration | [2Fe-1S] desulfurated iron-sulfur cluster + IscS with bound sulfur + IscU scaffold protein => 4 H+ + IscS sulfur acceptor protein + IscU with bound [2Fe-2S] cluster | cytoplasm | - | (NESG_00216-t26_1-p1 and NESG_01615-t26_1-p1) or NESG_00216-t26_1-p1 or NESG_01615-t26_1-p1 | -
ISC [2Fe-2S] Transfer | 4 H+ + IscU with bound [2Fe-2S] cluster => [2Fe-2S] iron-sulfur cluster + IscU scaffold protein | cytoplasm | - | NESG_00216-t26_1-p1 | -
Thiazole phosphate synthesis | ATP + Dehydroglycine + 1-deoxy-D-xylulose 5-phosphate + H+ + IscS with bound sulfur + Nicotinamide adenine dinucleotide phosphate - reduced => 4-Methyl-5-(2-phosphoethyl)-thiazole + AMP + CO2 + 2 H2O + IscS sulfur acceptor protein + Nicotinamide adenine dinucleotide phosphate + Diphosphate | cytoplasm | - | NESG_00301-t26_1-p1 or NESG_01615-t26_1-p1 | -
NAD kinase | ATP + Nicotinamide adenine dinucleotide => ADP + H+ + Nicotinamide adenine dinucleotide phosphate | cytoplasm | 2.7.1.23 | NESG_01647-t26_1-p1 | -
Pantothenate synthase | Beta-Alanine + ATP + (R)-Pantoate => AMP + H+ + (R)-Pantothenate + Diphosphate | cytoplasm | 6.3.2.1 | NESG_00619-t26_1-p1 | -
Thiazole phosphate synthesis | ATP + L-Cysteine + 1-deoxy-D-xylulose 5-phosphate + L-Tyrosine => 4-Hydroxy-benzyl alcohol + 4-Methyl-5-(2-phosphoethyl)-thiazole + L-Alanine + AMP + CO2 + H2O + H+ + Diphosphate | cytoplasm | - | NESG_01615-t26_1-p1 or NESG_02281-t26_1-p1 | -
Dephospho-CoA kinase | ATP + Dephospho-CoA => ADP + Coenzyme A + H+ | cytoplasm | 2.7.1.24 | NESG_00815-t26_1-p1 | -
Flavin reductase | H+ + Nicotinamide adenine dinucleotide phosphate - reduced + Riboflavin => Nicotinamide adenine dinucleotide phosphate + Reduced riboflavin | cytoplasm | 1.5.1.41, 1.5.1.30 | NESG_02292-t26_1-p1 | -
FMN reductase | FMN + H+ + Nicotinamide adenine dinucleotide phosphate - reduced => Reduced FMN + Nicotinamide adenine dinucleotide phosphate | cytoplasm | 1.5.1.-, 1.5.1.39, 1.5.1.38 | NESG_02292-t26_1-p1 | -
D-alanine transaminase | D-Alanine + Pyridoxal 5'-phosphate => Pyridoxamine 5'-phosphate + Pyruvate | cytoplasm | - | NESG_01694-t26_1-p1 | -
Dihydrofolate reductase | 7,8-Dihydrofolate + H+ + Nicotinamide adenine dinucleotide phosphate - reduced => Nicotinamide adenine dinucleotide phosphate + 5,6,7,8-Tetrahydrofolate | cytoplasm | 1.5.1.3 | NESG_01149-t26_1-p1 or NESG_01429-t26_1-p1 | -
FAD reductase | Flavin adenine dinucleotide oxidized + H+ + Nicotinamide adenine dinucleotide phosphate - reduced => Flavin adenine dinucleotide reduced + Nicotinamide adenine dinucleotide phosphate | cytoplasm | 1.5.1.45, 1.5.1.30 | NESG_02292-t26_1-p1 | -
Gamma-glutamylcysteine synthetase | ATP + L-Cysteine + L-Glutamate => ADP + Gamma-L-Glutamyl-L-cysteine + H+ + Phosphate | cytoplasm | 6.3.2.2 | NESG_01133-t26_1-p1 | -
Geranyltranstransferase | Geranyl diphosphate + Isopentenyl diphosphate => Farnesyl diphosphate + Diphosphate | cytoplasm | 2.5.1.10 | NESG_02046-t26_1-p1 | -
Undecaprenyl diphosphate synthase | Farnesyl diphosphate + 8 Isopentenyl diphosphate => 8 Diphosphate + Undecaprenyl diphosphate | cytoplasm | 2.5.1.31 | NESG_02046-t26_1-p1 | -
2-Octaprenylphenol hydroxylase | 2-Octaprenylphenol + 0.5 O2 => 2-Octaprenyl-6-hydroxyphenol | cytoplasm | - | NESG_01797-t26_1-p1 | -
Dihydroneopterin triphosphate pyrophosphatase | 2-Amino-4-hydroxy-6-(erythro-1,2,3-trihydroxypropyl)dihydropteridine triphosphate + H2O => Dihydroneopterin monophosphate + H+ + Diphosphate | cytoplasm | 3.6.1.67 | NESG_01614-t26_1-p1 or NESG_01958-t26_1-p1 | -
Dihydroneopterin monophosphate dephosphorylase | Dihydroneopterin monophosphate + H2O => Dihydroneopterin + Phosphate | cytoplasm | 3.6.1.- | NESG_01614-t26_1-p1 or NESG_01958-t26_1-p1 | -

Subsystem: Cofactor and Prosthetic Group Biosynthesis